Aedes_orthofinder_Recon3D (natJimenez/eukaryo_methods): Butanoate metabolism
Organism: Homo sapiens
3 reactions and 10 genes.
The model file names no subsystems; reactions are grouped by the subsystem or pathway that their identifiers have in BiGG, VMH, KEGG or MetaCyc, so a group may be only a fragment of its pathway.

1. 3-Hydroxybutanoate:NAD+ oxidoreductase, mitochondria, EC 1.1.1.30
   (R)-3-Hydroxybutanoate + NAD+ ⇌ Acetoacetate + H+ + NADH  (mitochondria)
   Genes: (110680523 and 5576206 and 5579259) or (110680523 and 5576206 and 5579259) or (110680523 and 5576206 and 5579259)

2. HCO3 equilibration reaction, EC 4.2.1.1
   CO2 + H2O ⇌ H+ + Bicarbonate  (cytosol)
   Genes: (5565700) or (5571799 and 5571803)

3. Acyl-CoA dehydrogenase (butanoyl-CoA), mitochondrial, EC 1.3.99.3, 1.3.8.1, 1.3.99.-, 1.3.3.6, 1.3.8.7
   Butanoyl-CoA + FAD → Crotonoyl-CoA + FADH2  (mitochondria)
   Genes: (5569333) or (110680419 and 5564158) or (5564469)

Genes: 110680523, 5576206, 5579259, 5565700, 5571799, 5571803, 5569333, 110680419, 5564158, 5564469